Glutamate metabolism in Pseudomonas putida KT2440
Subsystem of iJN1462 (nk17111025-hub/ATCC23270-GEM), a genome-scale metabolic model of Pseudomonas putida KT2440. It holds 5 reactions and 8 genes.
The model file names no subsystems; reactions are grouped by the subsystem or pathway that their identifiers have in BiGG, VMH, KEGG or MetaCyc, so a group may be only a fragment of its pathway.

1. glutaminase, EC 1.4.1.13, 1.4.7.1, 3.5.1.2
   L_Glutamine + H2O → L_Glutamate + Ammonium  (periplasm)
   Genes: ansB [PP_2453]

2. glutamine synthetase, EC 6.3.1.2
   ATP + L_Glutamate + Ammonium → ADP + L_Glutamine + H + Phosphate  (cytosol)
   Genes: glnA [PP_5046]

3. glutamyl tRNA Gln amidotransferase, EC 6.3.5.7
   ATP + L_Glutamine + L Glutamyl tRNA Gln + H2O → ADP + L Glutaminyl tRNA Gln + L_Glutamate + H + Phosphate  (cytosol)
   Genes: gatB [PP_0930] and gatA [PP_0931] and gatC [PP_0932]

4. glutamate dehydrogenase NADP, EC 1.4.1.13, 1.4.1.3, 1.4.1.4
   L_Glutamate + H2O + NADP+ ⇌ 2_Oxoglutarate + H + Nicotinamide adenine dinucleotide phosphate reduced + Ammonium  (cytosol)
   Genes: gdhA [PP_0675]

5. glutamate synthase NADPH, EC 1.4.1.13
   2_Oxoglutarate + L_Glutamine + H + Nicotinamide adenine dinucleotide phosphate reduced → 2 L_Glutamate + NADP+  (cytosol)
   Genes: gltD [PP_5075] and gltB [PP_5076]

Genes: glnA, gatB, gatA, gatC, gdhA, ansB, gltD, gltB